Path2Models BMID000000140993: Toluene degradation
Organism: Planctomyces brasiliensis (strain ATCC 49424 / DSM 5305 / JCM 21570 / NBRC 103401 / IFAM 1448)
4 reactions and 3 genes.
The model assigns no subsystems; reactions are grouped by the KEGG pathway of their KEGG reaction, so a group may be only a fragment of its pathway. Arrows are two-way because the pipeline did not curate directions.

- H(+) + NADH(2-) + dioxygen + toluene <=> toluene-cis-1,2-dihydrodiol + NAD(+) in the intracellular. toluene,NADH:oxygen oxidoreductase (1,2-hydroxylating) (EC 1.14.12.11), encoded by Plabr_0912.
- H2O + 3-Chloro-2-methyldienelactone <=> H(+) + 3-chloro-2-methyl-maleylacetate in the intracellular. dienelactone hydrolase (EC 3.1.1.45), encoded by Plabr_4299.
- H2O + 2-chloro-5-methyl-dienelactone <=> H(+) + 2-chloro-5-methyl-maleylacetate in the intracellular. dienelactone hydrolase (EC 3.1.1.-, 3.1.1.45), encoded by Plabr_4299.
- H2O + (E)-2-benzylidenesuccinyl-CoA(5-) <=> 2-carboxymethyl-3-hydroxyphenylpropionyl-CoA in the intracellular. R05599 (EC 4.2.1.-), encoded by MetaCyc_GH5Q_441_MONOMER.

Genes: Plabr_0912, Plabr_4299, MetaCyc_GH5Q_441_MONOMER